Cardiolipin Biosynthesis CL(14:0/15:1(11Z)/15:1(9Z)/16:0) (SMP0007944, PW008802)

Organism: Saccharomyces cerevisiae
Category: Metabolite Pathway / Metabolic

Reactions
1. Hydrogen Ion + Glycerone phosphate + NADPH => NADP + Glycerol 3-phosphate
2. (2E)-Hexadecenoyl-CoA + Glycerol 3-phosphate => Coenzyme A + 1-palmitoylglycerol 3-phosphate; enzyme: Glycerol-3-phosphate O-acyltransferase (GPT2, SCT1)
3. Palmityl-CoA + 1-palmitoylglycerol 3-phosphate => Coenzyme A + PA(14:0/15:1(11Z)); enzyme: oleoyl-CoA: lysophosphatidate acyltransferase (LOA1, ALE1, TGL4, SLC1, TGL5)
4. Transport: PA(14:0/15:1(11Z)) [Mitochondrial Outer Membrane] => PA(14:0/15:1(11Z)) [Inner Membrane]; transporter: Ups1/Mdm35p heterodimer (UPS1, MDM35)
5. Transport: PA(14:0/15:1(11Z)) [Endoplasmic Reticulum] => PA(14:0/15:1(11Z)) [Mitochondrial Outer Membrane]; transporter: ERMES COMPLEX (MMM1, MDM12, MDM10, MDM34)
6. Cytidine triphosphate + PA(14:0/15:1(11Z)) + Hydrogen Ion => CDP-DG(14:0/15:1(11Z)) + Pyrophosphate; enzyme: Phosphatidate cytidylyltransferase (CDS1, TAM41); EC 2.7.7.41
7. CDP-DG(14:0/15:1(11Z)) + Glycerol 3-phosphate => Cytidine monophosphate + PGP(16:0/16:0) + Hydrogen Ion; enzyme: CDP-diacylglycerol--glycerol-3-phosphate 3-phosphatidyltransferase (PGS1); EC 2.7.8.5
8. Water + PGP(16:0/16:0) => PG(16:0/16:0) + Phosphate; enzyme: Phosphatidylglycerophosphatase GEP4, mitochondrial (GEP4); EC 3.1.3.27
9. PG(16:0/16:0) + CDP-DG(15:1(9Z)/16:0) => Cytidine monophosphate + Hydrogen Ion + CL(14:0/15:1(11Z)/15:1(9Z)/16:0); enzyme: Cardiolipin synthase (CMP-forming) (CRD1); EC 2.7.8.41
10. CL(14:0/15:1(11Z)/15:1(9Z)/16:0) => CL(14:0/15:1(11Z)/15:1(9Z)/16:0) (the change is not specified)
11. CL(14:0/15:1(11Z)/15:1(9Z)/16:0) => 1-MLCL(0:0/16:0/16:0/16:0); enzyme: lipase Cldp1 (CENPK1137D_3078)
12. 1-MLCL(0:0/16:0/16:0/16:0) => 2-MLCL(16:0/16:0/16:0/0:0)
13. 2-MLCL(16:0/16:0/16:0/0:0) => 2-MLCL(16:0/16:0/16:0/0:0) (the change is not specified)
14. 2-MLCL(16:0/16:0/16:0/0:0) => CL(14:0/15:1(11Z)/15:1(9Z)/16:0); enzyme: transacylase Taz1p (CENPK1137D_1833)

Proteins
Glycerol-3-phosphate O-acyltransferase 2 (GPT2, P36148); Glycerol-3-phosphate O-acyltransferase 1 (SCT1, P32784); acyl-CoA:lyso-phospholipid acyltransferase (ALE1, Q08548); Probable 1-acyl-sn-glycerol-3-phosphate acyltransferase (SLC1, P33333); Lipase 4 (TGL4, P36165); Lysophosphatidic acid:oleoyl-CoA acyltransferase 1 (LOA1, Q06508); Lipase 5 (TGL5, Q12043); CDP-diacylglycerol--glycerol-3-phosphate 3-phosphatidyltransferase (PGS1, P25578); Phosphatidate cytidylyltransferase, mitochondrial (TAM41, P53230); Phosphatidylglycerophosphatase GEP4, mitochondrial (GEP4, P38812); Protein UPS1, mitochondrial (UPS1, Q05776); Mitochondrial distribution and morphology protein 34 (MDM34, P53083); Phosphatidate cytidylyltransferase (CDS1, P38221); Mitochondrial distribution and morphology protein 35 (MDM35, O60200); Maintenance of mitochondrial morphology protein 1 (MMM1, P41800); Mitochondrial distribution and morphology protein 10 (MDM10, P18409); Mitochondrial distribution and morphology protein 12 (MDM12, Q92328); Cardiolipin synthase (CMP-forming) (CRD1, Q07560); lipase Cldp1 (CENPK1137D_3078, N1P9W4); transacylase Taz1p (CENPK1137D_1833, N1NWI7)

Metabolites
(2E)-Hexadecenoyl-CoA; 1-MLCL(0:0/16:0/16:0/16:0); 1-palmitoylglycerol 3-phosphate; 2-MLCL(16:0/16:0/16:0/0:0); CDP-DG(14:0/15:1(11Z)); CDP-DG(15:1(9Z)/16:0); CL(14:0/15:1(11Z)/15:1(9Z)/16:0); Coenzyme A; Cytidine monophosphate; Cytidine triphosphate; Glycerol 3-phosphate; Glycerone phosphate; Hydrogen Ion; NADP; NADPH; PA(14:0/15:1(11Z)); PG(16:0/16:0); PGP(16:0/16:0); Palmityl-CoA; Phosphate; Pyrophosphate; Water

Description
The biosynthesis of cardiolipin (CL) begins in the endoplasmic reticulum. Glycerone phosphate interacts with an NADPH resulting in the release of NADP and glycerol 3-phosphate. Glycerol 3-phosphate reacts with glycerol-3-phosphate O-acyltransferase resulting in the release of 1-acyl-sn-glycerol 3-phosphate (lysophosphatidic acid or LysoPA). The resulting compound reacts with an acyl-CoA via lysophosphatidate acyltransferase, resulting in the release of a phosphatidic acid (PA or 1,2-diacyl-sn-glycerol 3-phosphate). Phosphatidic acid is transported to the mitochondrial outer membrane. Once in, it gets transported into the mitochondrial inner membrane. The phosphatidic acid reacts with cytidine triphosphate through a phosphatidate cytidyltransferase resulting in the release of a CDP-diacylglycerol (CDP-DG). The resulting compound reacts with a glycerol 3-phosphate through a CDP-diacylglycerol-glycerol-3-phosphate 3-phosphatidyltransferase resulting in the release of cytidine monophosphate and phosphatidylglycerophosphate (PGP). PGP reacts with phosphatidylglycerophosphatase GEP4 resulting in the release of phosphatidylglycerol (PG). PG reacts with a CDP-DG through a cardiolipin synthase resulting in the release of CL and cytidine monophosphate. Cardiolipin remodelling begins with the removal of an acyl chain to form 1-monolysocardiolipin (1-MLCL) via the lipase Cld1p. This is followed by the enzyme Taz1p transferring an acyl chain from a phospholipid (e.g. phosphatidylcholine) to reform cardiolipin.

References
PMID 8196651, PMID 7961476, PMID 15210723, PMID 7476212, PMID 8789261, PMID 9169874, PMID 11544256, PMID 8196765, PMID 24374639, PMID 7608137, PMID 1332308, PMID 8972579, PMID 8203164